# Two-component system - Sinorhizobium meliloti 2011
KEGG pathway smel02020
Organism: Sinorhizobium meliloti 2011 (Prokaryotes > Bacteria > Alphaproteobacteria > Sinorhizobium)
Derived from the reference map by orthology, which does not show that the pathway is active here.
Class: Environmental Information Processing > Signal transduction

## Interactions and regulation (reference wiring, genes placed by orthology)
Key: -> activation, -| inhibition, => induced expression, =| repressed expression, --- binding, -+- dissociation, ..> indirect effect, -/- lost interaction, ... state change.
Orthophosphate is linked to phoR (relation type not given)
phoR -> phoB/SM2011_a0961 [phoB]/SM2011_a0969 [phoB] (phosphorylation)
Potassium cation is linked to SM2011_c01595 [envZ] (relation type not given)
SM2011_c01595 [envZ] -> SM2011_c01593 [ompR] (phosphorylation)
Potassium cation -> SM2011_a2327 [kdpD]
SM2011_a2327 [kdpD] -> SM2011_a2325 [kdpE] (phosphorylation)
SM2011_a2325 [kdpE] => kdpA; kdpB; kdpC
SM2011_b20721 [tctE] -> SM2011_b20722 [tctD] (phosphorylation)
SM2011_b20722 [tctD] => SM2011_b20726 [tctA] group (SM2011_b20726 [tctA], SM2011_c00500 [tctA], SM2011_b20027 [tctA], SM2011_b20769 [tctA]); SM2011_b20725 [tctB]/SM2011_b20026 [tctB]/SM2011_b20770 [tctB]; SM2011_b20724 [tctC]/SM2011_b20771 [tctC]/SM2011_b20025 [tctC]
glnD -> glnB
glnB -> ntrB
ntrB -> ntrC (phosphorylation)
ntrC => glnA group (glnA, puuA, glnII, SM2011_c00762 [glnA], SM2011_c01594 [glnA], SM2011_c02352 [glnA])
Nitrogen is linked to ntrB and ntrY (relation type not given)
ntrY -> ntrX (phosphorylation)
ntrX => nifA
Succinate/(S)-Malate/L-Aspartate is linked to dctB/SM2011_b21201 [dctB] (relation type not given)
dctB/SM2011_b21201 [dctB] -> dctD/SM2011_b21200 [dctD] (phosphorylation)
dctD/SM2011_b21200 [dctD] => dctA
chvG -> chvI (phosphorylation)
the complex of cheA/SM2011_a1558 [cheA] + icpA group (icpA, mcpZ, mcpX, mcpT, mcpU, mcpS, mcpV, mcpW, mcpY) + cheW1 group (cheW1, cheW2, cheW3, SM2011_a1554 [cheW]) -> cheY1/cheY2/SM2011_c00653 [cheY]; cheB1 group (cheB1, cheB2, SM2011_b20514 [cheB], SM2011_b20515 [cheBR]) (phosphorylation)
cheB1 group -| icpA group (demethylation)
cheR/SM2011_a1552 [cheR]/SM2011_b20515 [cheBR] -> icpA group (methylation)
SM2011_c00059 [divJ] -> pleD; divK (phosphorylation)
divK -> SM2011_c02369 [pleC]/SM2011_c04212 [pleC]
divK -| SM2011_c00471 [cckA] (indirect effect)
SM2011_c00471 [cckA] -> chpT (phosphorylation)
chpT -| cpdR1/cpdR2/SM2011_a0293 [cpdR] (phosphorylation)
chpT -> ctrA (phosphorylation)
SM2011_c02369 [pleC]/SM2011_c04212 [pleC] -> pleD (phosphorylation)
pleD is linked to 3',5'-Cyclic diGMP (relation type not given)
Oxygen is linked to fixL (relation type not given)
fixL -> fixJ (phosphorylation)
fixJ => nifA; fixK2/fixK1/SM2011_a0662 [fixK]
actS -> actR (phosphorylation)
actR => SM2011_c02897 [CYC] group (SM2011_c02897 [CYC], SM2011_c01981 [CYC], SM2011_a1487 [CYC], SM2011_b20172 [CYC]); nifA; fbcF; fbcB; fbcC; fixN3/fixN2/fixN1; fixO3/fixO2/fixO1; fixQ2/fixQ1/fixQ3; fixP2/fixP1/fixP3; qxtA; qxtB

## Genes
phoR (SM2011_c02147): putative phosphate regulon sensor histidine kinase transmembrane protein [K07636; EC 2.7.13.3]
SM2011_a0961: Response regulator [K07657]
SM2011_a0969: Response regulator [K07657]
phoB (SM2011_c02140): Phosphate regulon transcriptional regulatory protein [K07657]
SM2011_c03243: Putative alkaline phosphatase transmembrane protein [K01113; EC 3.1.3.1]
pstS (SM2011_c02146): Phosphate binding periplasmic protein [K02040]
SM2011_c01595: Putative sensor histidine kinase transmembrane protein [K07638; EC 2.7.13.3]
SM2011_c01593: Two-component response regulator [K07659]
degP1 (SM2011_c02365): putative serine protease [K04771; EC 3.4.21.107]
degP2 (SM2011_c01438): putative serine protease [K04771; EC 3.4.21.107]
degP4 (SM2011_a1128): DegP4 protease like protein [K04771; EC 3.4.21.107]
flaA (SM2011_c03037): Flagellin A [K02406]
flaB (SM2011_c03038): Flagellin B [K02406]
flaD (SM2011_c03039): Flagellin D [K02406]
flaC (SM2011_c03040): Flagellin C [K02406]
motA (SM2011_c03022): Chemotaxis (motility protein A) transmembrane [K02556]
SM2011_a2327: KdpD histidine kinase [K07646; EC 2.7.13.3]
SM2011_a2325: Response regulator [K07667]
kdpA (SM2011_a2333): KdpA potassium-transporting ATPase A chain [K01546]
kdpB (SM2011_a2331): KdpB potassium-transporting ATPase B chain [K01547; EC 7.2.2.6]
kdpC (SM2011_a2329): KdpC potassium-transporting ATPase C chain [K01548]
SM2011_b20721: Putative two-component sensor histidine kinase [K07649; EC 2.7.13.3]
SM2011_b20722: Putative two-component response regulator [K07774]
SM2011_b20726: Conserved hypothetical membrane protein [K07793]
SM2011_c00500: putative transmembrane protein [K07793]
SM2011_b20027: hypothetical protein [K07793]
SM2011_b20769: Conserved hypothetical membrane protein [K07793]
SM2011_b20725: putative membrane protein [K07794]
SM2011_b20026: hypothetical protein [K07794]
SM2011_b20770: Conserved hypothetical membrane protein [K07794]
SM2011_b20724: Conserved hypothetical exported protein [K07795]
SM2011_b20771: hypothetical protein [K07795]
SM2011_b20025: hypothetical protein [K07795]
ctaA (SM2011_c01800): Putative heme A synthase [K02259; EC 1.17.99.9]
dnaA (SM2011_c01167): Chromosomal replication initiator [K02313]
SM2011_c00611: putative transmembrane protein [K14205; EC 2.3.2.3]
chvG (SM2011_c04446): Signal transduction histidine kinase,regulator of succinoglycan synthesis [K14980; EC 2.7.13.3]
chvI (SM2011_c02560): Transcriptional regulatory protein [K14981]
citE (SM2011_c03793): putative citrate lyase beta chain (citrase) (citryl-CoA lyase subunit) [K01644; EC 4.1.3.34]
SM2011_b20078: putative response regulator [K07684]
emmC (SM2011_b21520): Putative three-component response regulator,involved in exopolysaccharide production,motility and membrane stress response [K07684]
nesR (SM2011_c04032): Transcription regulator of LuxR family,involved in nutritional,environmental and stress responses [K07782]
SM2011_c03896: Putative transcription regulator [K07782]
ampC (SM2011_b21600): Putative exported beta-lactamase [K01467; EC 3.5.2.6]
SM2011_a0130: Fatty acid desaturase [K10255; EC 1.14.19.23, 1.14.19.45]
SM2011_a1597: Pilus assembly chaperone [K07346]
pilA1 (SM2011_c04114): Putative pilin subunit [K02651]
SM2011_c02446: Putative pilus assembly protein [K02651]
pilA2 (SM2011_a1570): PilA2 pilus assembly protein [K02651]
cpaB1 (SM2011_c04112): Putative pilus assembly signal peptide protein [K02279]
cpaB2 (SM2011_a1576): CpaB2 pilus assembly protein [K02279]
cpaC1 (SM2011_c04111): Pilus assembly protein [K02280]
pilQ2 (SM2011_a0163): PilQ2 pilus assembly protein [K02280]
cpaE1 (SM2011_c04109): Putative pilus assembly protein containing a receiver domain [K02282]
cpaE2 (SM2011_a1573): CpaE2 pilus assembly protein [K02282]
cpaF1 (SM2011_c02820): Putative pilus assembly protein [K02283; EC 7.4.2.8]
cpaF2 (SM2011_a1568): CpaF2 pilus assembly protein [K02283; EC 7.4.2.8]
SM2011_c02821: putative transmembrane protein [K12510]
SM2011_a1564: Putative pilus assembly protein [K12510]
SM2011_c02822: putative transmembrane protein [K12511]
SM2011_a1562: Putative pilus assembly protein [K12511]
SM2011_c00158: hypothetical protein,signal peptide [K27080]
glnD (SM2011_c01124): Protein-PII uridylyltransferase [K00990; EC 2.7.7.59]
glnB (SM2011_c00947): Nitrogen regulatory protein PII [K04751]
ntrB (SM2011_c01042): Nitrogen assimilation regulatory protein [K07708; EC 2.7.13.3]
ntrC (SM2011_c01043): Nitrogen assimilation regulatory protein [K07712]
SM2011_c00762: Putative glutamine synthetase [K01915; EC 6.3.1.2]
glnA (SM2011_c00948): Glutamine synthetase I [K01915; EC 6.3.1.2]
puuA (SM2011_c01973): Putative Gamma-glutamylputrescine synthetase [K01915; EC 6.3.1.2]
SM2011_c01594: Putative glutamine synthetase [K01915; EC 6.3.1.2]
SM2011_c02352: Putative glutamine synthetase [K01915; EC 6.3.1.2]
glnII (SM2011_b20745): Glutamate-ammonia ligase [K01915; EC 6.3.1.2]
ntrY (SM2011_c01044): putative nitrogen regulation transmembrane protein [K13598; EC 2.7.13.3]
ntrX (SM2011_c01045): putative nitrogen regulation protein [K13599]
nifA (SM2011_a0815): NifA transcriptional activator [K02584]
phbA (SM2011_c03879): Acetyl-CoA acetyltransferase [K00626; EC 2.3.1.9]
fadA (SM2011_c02228): Putative acetyl-CoA acyltransferase [K00626; EC 2.3.1.9]
SM2011_c00966: Putative acetyl-CoA C-acetyltransferase [K00626; EC 2.3.1.9]
SM2011_a1450: Thiolase [K00626; EC 2.3.1.9]
SM2011_c00262: Putative 3-ketoacyl-CoA thiolase [K00626; EC 2.3.1.9]
SM2011_b21201: Putative two-component sensor histidine kinase [K10125; EC 2.7.13.3]
dctB (SM2011_b20612): C4-dicarboxylate transport sensor protein [K10125; EC 2.7.13.3]
SM2011_b21200: Putative two-component response regulator [K10126]
dctD (SM2011_b20613): C4-dicarboxylate transport transcriptional regulatory protein [K10126]
dctA (SM2011_b20611): C4-dicarboxylate transport protein [K11103]
rpoN (SM2011_c01139): RNA polymerase sigma-54 factor [K03092]
cheR (SM2011_c03009): Chemotaxis protein methyltransferase [K00575; EC 2.1.1.80]
SM2011_a1552: MCP methyltransferase,CheR-type [K00575; EC 2.1.1.80]
SM2011_b20515: Putative methyltransferase [K13924; EC 2.1.1.80, 3.1.1.61]
icpA (SM2011_c03004): IcpA/McpE internal chemotaxis protein [K03406]
mcpZ (SM2011_c00765): putative methyl-accepting chemotaxis protein [K03406]
mcpX (SM2011_c01104): putative chemoreceptor (methyl-accepting chemotaxis) transmembrane protein [K03406]
mcpT (SM2011_c01719): putative chemoreceptor (methyl-accepting chemotaxis) transmembrane protein [K03406]
mcpU (SM2011_c00975): putative chemoreceptor (methyl-accepting chemotaxis) transmembrane protein [K03406]
mcpS (SM2011_a1556): Methyl-accepting chemotaxis protein [K03406]
mcpV (SM2011_c04227): putative chemoreceptor (methyl-accepting chemotaxis) transmembrane protein [K03406]
mcpW (SM2011_c01469): putative methyl accepting chemotaxis transmembrane protein [K03406]
mcpY (SM2011_c03087): Chemoreceptor (methyl-accepting chemotaxis protein) [K03406]
cheW1 (SM2011_c03008): Chemotaxis protein [K03408]
cheW2 (SM2011_c01468): putative chemotaxis protein [K03408]
cheW3 (SM2011_c03090): Putative chemotaxis protein [K03408]
SM2011_a1554: Putative chemotaxis protein [K03408]
cheA (SM2011_c03007): Chemotaxis protein (sensory transduction histidine kinase) [K03407; EC 2.7.13.3]
SM2011_a1558: Sensor histidine kinase [K03407; EC 2.7.13.3]
cheY1 (SM2011_c03006): Chemotaxis regulator protein [K03413]
cheY2 (SM2011_c03011): Response regulator consisting of a CheY-like receiver domain and a winged-helix DNA-binding domain protein [K03413]
SM2011_c00653: Putative 2-component receiver domain protein [K03413]
cheB1 (SM2011_c03010): Chemotaxis response regulator protein-glutamate methylesterase [K03412; EC 3.1.1.61, 3.5.1.44]
SM2011_b20514: Protein-glutamate methylesterase [K03412; EC 3.1.1.61, 3.5.1.44]
cheB2 (SM2011_a1561): Chemotaxis response regulator protein-glutamate methylesterase [K03412; EC 3.1.1.61, 3.5.1.44]
SM2011_c02369: Putative sensor histidine kinase transmembrane protein [K07716; EC 2.7.13.3]
SM2011_c04212: Putative sensor histidine kinase transmembrane protein [K07716; EC 2.7.13.3]
pleD (SM2011_c01370): Response regulator containing a CheY-like receiver domain and a GGDEF domain [K02488; EC 2.7.7.65]
SM2011_c00059: Putative sensor histidine kinase [K11357; EC 2.7.13.3]
divK (SM2011_c01371): DivK cell division response regulator,essential cell cycle regulator [K11443]
SM2011_c00471: Putative sensor histidine kinase transmembrane protein [K13587; EC 2.7.13.3]
chpT (SM2011_c00652): Putative histidine phosphotransferase [K13588]
ctrA (SM2011_c00654): Cell cycle transcriptional regulator CtrA,autoregulated,response regulator [K13584]
cpdR1 (SM2011_c04044): Single domain response regulator,mediates the coordination of cell-cycle progression [K13589]
cpdR2 (SM2011_c00720): Putative 2-component receiver domain protein [K13589]
SM2011_a0293: hypothetical protein [K13589]
SM2011_a6038: hypothetical protein [K11690]
fixL (SM2011_a1229): FixL oxygen-regulated histidine kinase [K14986; EC 2.7.13.3]
fixJ (SM2011_a1227): FixJ response regulator [K14987]
fixK2 (SM2011_a0762): FixK2 transcriptional regulator [K15861]
fixK1 (SM2011_a1225): FixK1 transcriptional regulator [K15861]
SM2011_a0662: Transcriptional regulator,CAP/Crp family [K15861]
SM2011_c02175: Putative cAMP-binding protein-catabolite gene activator [K10914]
glsA (SM2011_c00486): putative glutaminase A [K01425; EC 3.5.1.2]
actS (SM2011_c02585): Two component sensor histidine kinase,essential for acid-tolerance [K15011; EC 2.7.13.3]
actR (SM2011_c02584): Two component response regulator,essential for acid-tolerance [K15012]
fbcF (SM2011_c00187): putative ubiquinol-cytochrome C reductase iron-sulfur subunit [K00411; EC 7.1.1.8]
fbcB (SM2011_c00188): putative cytochrome B transmembrane protein [K00412]
fbcC (SM2011_c00189): Putative cytochrome C1 protein [K00413]
SM2011_c02897: Putative cytochrome C transmembrane protein [K08738]
SM2011_c01981: Putative cytochrome C transmembrane protein [K08738]
SM2011_a1487: Cytochrome C [K08738]
SM2011_b20172: Putative cytochrome c [K08738]
fixN3 (SM2011_a0612): FixN3 cytochrome c oxidase subunit 1 [K00404; EC 7.1.1.9]
fixN2 (SM2011_a0765): FixN2 cytochrome c oxidase subunit I [K00404; EC 7.1.1.9]
fixN1 (SM2011_a1220): FixN1 cytochrome c oxidase subunit 1 [K00404; EC 7.1.1.9]
fixO3 (SM2011_a0615): FixO3 cytochrome-c oxidase subunit [K00405]
fixO2 (SM2011_a0766): FixO2 cytochrome c oxidase subunit [K00405]
fixO1 (SM2011_a1216): FixO1 cytochrome C oxidase subunit [K00405]
fixQ2 (SM2011_a0767): FixQ2 nitrogen fixation protein [K00407]
fixQ1 (SM2011_a1214): FixQ1 nitrogen fixation protein [K00407]
fixQ3 (SM2011_a0616): FixQ3 nitrogen fixation protein [K00407]
fixP2 (SM2011_a0769): FixP2 Diheme c-type cytochrome [K00406]
fixP1 (SM2011_a1213): FixP1 di-heme c-type cytochrome [K00406]
fixP3 (SM2011_a0617): FixP3 Diheme c-type cytochrome [K00406]
qxtA (SM2011_c02255): Putative quinol oxidase subunit I transmembrane protein [K00425; EC 7.1.1.7]
qxtB (SM2011_c02254): Putative quinol oxidase subunit II transmembrane protein [K00426; EC 7.1.1.7]
tolC (SM2011_c02082): Putative outer membrane secretion protein [K12340]
rkpU (SM2011_c02274): Capsule polysaccharide exporter [K01991]
SM2011_c01794: Putative polysaccharide export system periplasmic transmembrane protein [K01991]
exoF2 (SM2011_b21073): Putative OMA family outer membrane saccharide export protein,similar to ExoF [K01991]
SM2011_c01795: Surface polysaccharide transport protein [K16692; EC 2.7.10.3]
fecR (SM2011_c04204): Putative iron transport regulator transmembrane protein [K07165]
